Arginine and proline metabolism in Escherichia albertii TW07627
Subsystem of AGORA 1.03 Escherichia albertii TW07627, a genome-scale metabolic model of Escherichia albertii TW07627. It holds 36 reactions and 37 genes.

reaction | equation | compartment | EC | gene rule | PMID
1-Pyrroline-4-hydroxy-2-carboxylate aminohydrolase (decyclizing) | 1-Pyrroline-4-hydroxy-2-carboxylate + H2O + H+ <=> 2,5-Dioxopentanoate + Ammonium | cytosol | - | g.1841.peg.2447 | -
5-deoxyadenosine nuclosidase | 5-Deoxyadenosine + H2O => 5-deoxyribose + Adenine | cytosol | - | - | -
Trans-aconitate methyltransferase | trans-Aconitate + S-Adenosyl-L-methionine => E-3-carboxy-2-pentenedioate 6-methyl ester + S-Adenosyl-L-homocysteine | cytosol | 2.1.1.144 | g.1841.peg.1115 | -
acetylornithine transaminase | N(2)-acetyl-L-ornithine + 2-Oxoglutarate <=> 2-acetamido-5-oxopentanoate + L-glutamate(1-) | cytosol | 2.6.1.11 | 502347.3.peg.381 | -
glutamate 5-kinase | ATP + L-glutamate(1-) => ADP + L-Glutamate 5-phosphate | cytosol | 2.7.2.11 | 502347.3.peg.3026 | -
Glutamate-5-semialdehyde dehydrogenase, reversible | L-Glutamate 5-phosphate + H+ + NADPH <=> L-Glutamate 5-semialdehyde + NADP+ + phosphate | cytosol | - | 502347.3.peg.3027 | -
ornithine transacetylase | N(2)-acetyl-L-ornithine + L-glutamate(1-) <=> N-acetyl-L-glutamate(2-) + Ornithine | cytosol | 2.3.1.35 | 502347.3.peg.4744 | -
acetylglutamate kinase | N-acetyl-L-glutamate(2-) + ATP => N-acetyl-L-gamma-glutamyl phosphate(3-) + ADP | cytosol | 2.7.2.8 | 502347.3.peg.4746 | -
putative succinylornthine synthesis (hypothetical reaction) | Ornithine + Succinate => H2O + N2-Succinyl-L-ornithine | cytosol | - | - | -
Succinylornithine transaminase | 2-Oxoglutarate + N2-Succinyl-L-ornithine => L-glutamate(1-) + N2-Succinyl-L-glutamate 5-semialdehyde | cytosol | 2.6.1.81 | g.1841.peg.1315 or g.1841.peg.1483 | -
Succinylglutamic semialdehyde dehydrogenase | H2O + NAD+ + N2-Succinyl-L-glutamate 5-semialdehyde => 2 H+ + NADH + N2-Succinyl-L-glutamate | cytosol | 1.2.1.71 | g.1841.peg.1061 | -
Succinylglutamate desuccinylase | H2O + N2-Succinyl-L-glutamate => L-glutamate(1-) + Succinate | cytosol | 3.5.1.96 | ((g.1841.peg.1424 or g.1841.peg.1412)) or ((g.1841.peg.1412 or g.1841.peg.1424)) | -
N-succinyl-L-ornithine transcarbamylase | Carbamoyl phosphate + N2-Succinyl-L-ornithine => phosphate + N-succinyl-L-citrulline | cytosol | - | - | -
N-succinyl-L-citrulline desuccinylase (spontaneous) | H2O + N-succinyl-L-citrulline => L-citrulline + H+ + Succinate | cytosol | - | - | -
Adenosylmethionine decarboxylase | S-Adenosyl-L-methionine + H+ <=> S-Adenosylmethioninamine + CO2 | cytosol | - | g.1841.peg.2451 | -
allophanate hydrolase | Allophanate + H2O + 3 H+ => 2 CO2 + 2 Ammonium | cytosol | 3.5.1.54 | (g.1841.peg.1573) and (g.1841.peg.1818) | -
arginine decarboxylase | L-argininium(1+) + H+ => agmatinium(2+) + CO2 | cytosol | 4.1.1.19 | ((g.1841.peg.1739)) or ((g.1841.peg.4583)) | -
agmatinase | agmatinium(2+) + H2O => Putrescine + Urea | cytosol | 3.5.3.11 | g.1841.peg.4776 | -
Putrescine Transaminase | 2-Oxoglutarate + Putrescine => 4-Aminobutanal + L-glutamate(1-) | cytosol | 2.6.1.29, 2.6.1.82 | g.1841.peg.4359 | -
Arginine succinyltransferase | L-argininium(1+) + Succinyl-CoA => CoA + H+ + N2-Succinyl-L-arginine | cytosol | 2.3.1.109 | g.1841.peg.1152 | -
Succinylarginine dihydrolase | 2 H2O + 2 H+ + N2-Succinyl-L-arginine => CO2 + 2 Ammonium + N2-Succinyl-L-ornithine | cytosol | 3.5.3.23 | g.1841.peg.1243 | -
Carbamate kinase | ATP + CO2 + Ammonium => ADP + Carbamoyl phosphate + 2 H+ | cytosol | - | g.1841.peg.2636 | -
N-acetylornithine carbamoyltransferase | N(2)-acetyl-L-ornithine + Carbamoyl phosphate => N-Acetyl-L-citrulline + phosphate | cytosol | - | 502347.3.peg.3864 | -
L-Erythro-4-Hydroxyglutamate:2-Oxoglutarate Aminotransferase | 2-Oxoglutarate + erythro-4-hydroxy-L-glutamate(1-) => 4-hydroxy-2-oxoglutarate(2-) + L-glutamate(1-) | cytosol | 2.6.1.23 | g.1841.peg.3295 or g.1841.peg.2771 or g.1841.peg.541 or g.1841.peg.1661 | -
2-dehydro-3-deoxy-phosphogluconate aldolase | 4-hydroxy-2-oxoglutarate(2-) <=> glyoxylate + pyruvate | cytosol | 4.1.3.16, 4.1.3.42 | ((g.1841.peg.2707) and (g.1841.peg.2707)) or ((g.1841.peg.2707)) | -
gamma-glutamyl-gamma aminobutyric acid dehydrogenase | gamma-glutamyl-gamma-butyraldehyde + H2O + NADP+ <=> gamma-glutamyl-gamma aminobutyric acid + 2 H+ + NADPH | cytosol | 1.2.1.- | ((g.1841.peg.1944)) or ((g.1841.peg.3750 or g.1841.peg.503)) | -
Gamma-glutamyl-gamma aminobutyric acid dehydrogenase, NAD | gamma-glutamyl-gamma-butyraldehyde + H2O + NAD+ <=> gamma-glutamyl-gamma aminobutyric acid + 2 H+ + NADH | cytosol | - | ((g.1841.peg.1944)) or ((g.1841.peg.503 or g.1841.peg.3750)) | -
methylthioadenosine nucleosidase | 5-Methylthioadenosine + H2O => 5-Methylthio-D-ribose + Adenine | cytosol | 3.2.2.16, 3.2.2.9 | (g.1841.peg.2735) and (g.1841.peg.2735) | -
L-ProlineNADP+ 5-oxidoreductase | NADP+ + L-proline <=> 1-Pyrroline-5-carboxylate + 2 H+ + NADPH | cytosol | - | 502347.3.peg.2965 | -
L-ProlineNAD+ 5-Oxidoreductase | NAD+ + L-proline => 1-Pyrroline-5-carboxylate + 2 H+ + NADH | cytosol | 1.5.1.2, 1.5.99.8 | g.1841.peg.2042 | -
Proline Dehydrogenase | FAD + L-proline => 1-Pyrroline-5-carboxylate + FADH2 + H+ | cytosol | 1.5.-.-, 1.5.99.8 | g.1841.peg.1856 | -
Proline dehydrogenase (trans-4-Hydroxy-L-proline) | trans-4-hydroxy-L-proline + FAD <=> L-1-Pyrroline-3-hydroxy-5-carboxylate + FADH2 + H+ | cytosol | - | g.1841.peg.1856 | -
Glutathionylspermidine amidase | Glutathionylspermidine + H2O => Reduced glutathione + Spermidine | cytosol | 3.5.1.-, 3.5.1.78 | g.1841.peg.4760 | -
Glutathionylspermidine synthetase | ATP + Reduced glutathione + Spermidine => ADP + Glutathionylspermidine + H+ + phosphate | cytosol | 6.3.1.8, 6.3.1.9 | g.1841.peg.4760 | -
Spermidine acetyltransferase | Acetyl-CoA + Spermidine => N(1)-acetylspermidinium(2+) + CoA + H+ | cytosol | 2.3.1.57 | g.1841.peg.1241 | -
Spermidine acetyltransferase (N8) | Acetyl-CoA + Spermidine => CoA + H+ + N(8)-acetylspermidinium(2+) | cytosol | 2.3.1.57, 2.6.1.29 | g.1841.peg.1241 | -

Genes: g.1841.peg.2447, 502347.3.peg.4746, 502347.3.peg.3864, g.1841.peg.1115, 502347.3.peg.381, g.1841.peg.2451, g.1841.peg.4776, g.1841.peg.1573, g.1841.peg.1818, g.1841.peg.1739, g.1841.peg.4583, g.1841.peg.1152, g.1841.peg.2636, g.1841.peg.2707, g.1841.peg.3295, g.1841.peg.2771, g.1841.peg.541, g.1841.peg.1661, 502347.3.peg.3027, g.1841.peg.1944, g.1841.peg.3750, g.1841.peg.503, 502347.3.peg.3026, g.1841.peg.4760, g.1841.peg.2735, 502347.3.peg.4744, 502347.3.peg.2965, g.1841.peg.2042, g.1841.peg.1856, g.1841.peg.4359, g.1841.peg.1243, g.1841.peg.1424, g.1841.peg.1412, g.1841.peg.1061, g.1841.peg.1315, g.1841.peg.1483, g.1841.peg.1241